2026098.4 (emmamglass/Gardnerella_Pangenome): Valine, leucine and isoleucine biosynthesis
Organism: Bifidobacteriaceae bacterium NR026
3 reactions and 4 genes.
The model file names no subsystems; reactions are grouped by the subsystem or pathway that their identifiers have in BiGG, VMH, KEGG or MetaCyc, so a group may be only a fragment of its pathway.
The model names genes by KEGG entries, such as gvh:HMPREF9231_0773. These are probably homologs, not this organism's own genes.

1. Valine--Pyruvate Aminotransferase, EC 2.6.1.66
   L-Valine + Pyruvate <-> 3-Methyl-2-oxobutanoate + L-Alanine  (cytosol)
   Genes: gvh:HMPREF9231_0773 or gvg:HMPREF0421_20798 or gvg:HMPREF0421_20226

2. Acetolactate Synthase, EC 2.2.1.6
   Pyruvate + H+ + 2-Oxobutyrate <-> CO2 + 2-Aceto-2-hydroxybutanoate  (cytosol)
   Genes: gvg:HMPREF0421_20896

3. (S)-2-acetolactate pyruvate-lyase (carboxylating), EC 2.2.1.6, 4.1.3.18
   2 Pyruvate + H+ -> CO2 + (2S)-2-hydroxy-2-methyl-3-oxobutanoate  (cytosol)
   Genes: gvg:HMPREF0421_20896